Pathway: Carbon metabolism - Enterobacter cancerogenus
KEGG pathway ecan01200
Organism: Enterobacter cancerogenus (Prokaryotes > Bacteria > Enterobacteria > Enterobacter)
Genes are placed on KEGG's reference pathway by orthology. The organism may not use every step.
Class: Pathway map

Carbon metabolism is the most basic aspect of life. This map presents an overall view of central carbon metabolism, where the number of carbons is shown for each compound denoted by a circle, excluding a cofactor (CoA, CoM, THF, or THMPT) that is replaced by an asterisk. The map contains carbon utilization pathways of glycolysis (map00010), pentose phosphate pathway (map00030), and citrate cycle (map00020), and six known carbon fixation pathways (map00710 and map00720) as well as some pathways of methane metabolism (map00680). The six carbon fixation pathways are: (1) reductive pentose phosphate cycle (Calvin cycle) in plants and cyanobacteria that perform oxygenic photosynthesis, (2) reductive citrate cycle in photosynthetic green sulfur bacteria and some chemolithoautotrophs, (3) 3-hydroxypropionate bi-cycle in photosynthetic green nonsulfur bacteria, two variants of 4-hydroxybutyrate pathways in Crenarchaeota called (4) hydroxypropionate-hydroxybutyrate cycle and (5) dicarboxylate-hydroxybutyrate cycle, and (6) reductive acetyl-CoA pathway in methanogenic bacteria.

## Pentose phosphate pathway (Pentose phosphate cycle) (module M00004, complete in this genome)
Step 1: beta-D-Glucose 6-phosphate => D-Glucono-1,5-lactone 6-phosphate. beta-D-Glucose 6-phosphate + NADP+ <=> D-Glucono-1,5-lactone 6-phosphate + NADPH + H+ (R02736, EC 1.1.1.363, 1.1.1.49). Catalysed by glucose-6-phosphate 1-dehydrogenase: zwf (CWI88_09130). Alternatively: beta-D-Glucose 6-phosphate + NAD+ <=> D-Glucono-1,5-lactone 6-phosphate + NADH + H+ (R10907, EC 1.1.1.363). Catalysed by glucose-6-phosphate 1-dehydrogenase: zwf.
Step 2: D-Glucono-1,5-lactone 6-phosphate => 6-Phospho-D-gluconate. D-Glucono-1,5-lactone 6-phosphate + H2O <=> 6-Phospho-D-gluconate (R02035, EC 3.1.1.31). Catalysed by 6-phosphogluconolactonase: CWI88_15620, CWI88_19760.
Step 3: 6-Phospho-D-gluconate => D-Ribulose 5-phosphate. 6-Phospho-D-gluconate + NADP+ <=> D-Ribulose 5-phosphate + CO2 + NADPH + H+ (R01528, EC 1.1.1.44). Catalysed by 6-phosphogluconate dehydrogenase: CWI88_07935. Alternatively: 6-Phospho-D-gluconate + NAD+ <=> D-Ribulose 5-phosphate + CO2 + NADH + H+ (R10221, EC 1.1.1.343). Catalysed by 6-phosphogluconate dehydrogenase: CWI88_07935.
Step 4: D-Ribulose 5-phosphate <=> D-Xylulose 5-phosphate (R01529, EC 5.1.3.1). Catalysed by ribulose-phosphate 3-epimerase: CWI88_20915.
Step 5: From the product of step 3: D-Ribulose 5-phosphate <=> D-Ribose 5-phosphate. D-Ribose 5-phosphate <=> D-Ribulose 5-phosphate (R01056, EC 5.3.1.6). Catalysed by ribose 5-phosphate isomerase A: CWI88_04010.
Step 6: D-Ribose 5-phosphate + D-Xylulose 5-phosphate <=> Sedoheptulose 7-phosphate + D-Glyceraldehyde 3-phosphate. Sedoheptulose 7-phosphate + D-Glyceraldehyde 3-phosphate <=> D-Ribose 5-phosphate + D-Xylulose 5-phosphate (R01641, EC 2.2.1.1). Catalysed by transketolase: tkt (CWI88_03935), tkt (CWI88_06200), CWI88_06715, CWI88_06720.
Step 7: Sedoheptulose 7-phosphate + D-Glyceraldehyde 3-phosphate <=> D-Erythrose 4-phosphate + D-Fructose 6-phosphate (R08575, EC 2.2.1.2). Catalysed by transaldolase: tal (CWI88_06205), tal (CWI88_18890).
Step 8: D-Erythrose 4-phosphate + D-Xylulose 5-phosphate <=> D-Fructose 6-phosphate + D-Glyceraldehyde 3-phosphate. D-Fructose 6-phosphate + D-Glyceraldehyde 3-phosphate <=> D-Erythrose 4-phosphate + D-Xylulose 5-phosphate (R01067, EC 2.2.1.1). Catalysed by transketolase: tkt, CWI88_06715, CWI88_06720.
Step 9: D-Fructose 6-phosphate <=> alpha-D-Glucose 6-phosphate. alpha-D-Glucose 6-phosphate <=> D-Fructose 6-phosphate (R13199, EC 5.3.1.9). Catalysed by glucose-6-phosphate isomerase: CWI88_01360; glucose-6-phosphate isomerase, archaeal: CWI88_05385, CWI88_18800, CWI88_18805.
Step 10: alpha-D-Glucose 6-phosphate <=> beta-D-Glucose 6-phosphate (R02739, EC 5.3.1.9). Catalysed by glucose-6-phosphate isomerase: CWI88_01360; glucose-6-phosphate isomerase, archaeal: CWI88_05385, CWI88_18800, CWI88_18805.

## Glycolysis (Embden-Meyerhof pathway), glucose => pyruvate (module M00001, complete in this genome)
Step 1: alpha-D-Glucose => alpha-D-Glucose 6-phosphate. ATP + alpha-D-Glucose <=> ADP + alpha-D-Glucose 6-phosphate (R01786, EC 2.7.1.2). Catalysed by glucokinase: CWI88_06430.
Step 2: alpha-D-Glucose 6-phosphate <=> D-Fructose 6-phosphate. Reaction R13199 (CWI88_01360, CWI88_05385, CWI88_18800, CWI88_18805), as in step 9 of module M00004.
Step 3: D-Fructose 6-phosphate => D-Fructose 1,6-bisphosphate. ATP + D-Fructose 6-phosphate <=> ADP + D-Fructose 1,6-bisphosphate (R00756, EC 2.7.1.11). Catalysed by 6-phosphofructokinase 1: pfkA (CWI88_22285); 6-phosphofructokinase 2: CWI88_13295.
Step 4: D-Fructose 1,6-bisphosphate <=> Glycerone phosphate + D-Glyceraldehyde 3-phosphate (R01068, EC 4.1.2.13). Catalysed by fructose-bisphosphate aldolase, class II: CWI88_03980; fructose-bisphosphate aldolase, class I: CWI88_07650.
Step 5: Glycerone phosphate <=> D-Glyceraldehyde 3-phosphate. D-Glyceraldehyde 3-phosphate <=> Glycerone phosphate (R01015, EC 5.3.1.1). Catalysed by triosephosphate isomerase (TIM): CWI88_22260.
Step 6: D-Glyceraldehyde 3-phosphate <=> 3-Phospho-D-glyceroyl phosphate. D-Glyceraldehyde 3-phosphate + Orthophosphate + NAD+ <=> 3-Phospho-D-glyceroyl phosphate + NADH + H+ (R01061, EC 1.2.1.12). Catalysed by glyceraldehyde 3-phosphate dehydrogenase (phosphorylating): gap (CWI88_11970), CWI88_13520.
Step 7: 3-Phospho-D-glyceroyl phosphate <=> 3-Phospho-D-glycerate. ATP + 3-Phospho-D-glycerate <=> ADP + 3-Phospho-D-glyceroyl phosphate (R01512, EC 2.7.2.3). Catalysed by phosphoglycerate kinase: CWI88_03975.
Step 8: 3-Phospho-D-glycerate <=> 2-Phospho-D-glycerate. 2-Phospho-D-glycerate <=> 3-Phospho-D-glycerate (R01518, EC 5.4.2.11, 5.4.2.12). Catalysed by 2,3-bisphosphoglycerate-dependent phosphoglycerate mutase: CWI88_15680; 2,3-bisphosphoglycerate-independent phosphoglycerate mutase: CWI88_00745; 2,3-bisphosphoglycerate-dependent phosphoglycerate mutase: CWI88_18970.
Step 9: 2-Phospho-D-glycerate <=> Phosphoenolpyruvate. 2-Phospho-D-glycerate <=> Phosphoenolpyruvate + H2O (R00658, EC 4.2.1.11). Catalysed by enolase 1/2/3: CWI88_04590.
Step 10: Phosphoenolpyruvate => Pyruvate. ATP + Pyruvate <=> ADP + Phosphoenolpyruvate (R00200, EC 2.7.1.40). Catalysed by pyruvate kinase: pyk (CWI88_09120), CWI88_13010.

## Citrate cycle (TCA cycle, Krebs cycle) (module M00009, complete in this genome)
Step 1: Acetyl-CoA + Oxaloacetate <=> Citrate. Citrate + CoA <=> Acetyl-CoA + H2O + Oxaloacetate (R00351, EC 2.3.3.1). Catalysed by citrate synthase: gltA (CWI88_15870).
Step 2: Citrate => Isocitrate. Citrate <=> cis-Aconitate + H2O (R01325, EC 4.2.1.3). Catalysed by aconitate hydratase: acnA (CWI88_10465); aconitate hydratase 2 / 2-methylisocitrate dehydratase: acnB (CWI88_18360). Then: Isocitrate <=> cis-Aconitate + H2O (R01900, EC 4.2.1.3). Catalysed by aconitate hydratase: acnA; aconitate hydratase 2 / 2-methylisocitrate dehydratase: acnB. Alternatively: Citrate <=> Isocitrate (R01324, EC 4.2.1.3). Catalysed by aconitate hydratase: acnA; aconitate hydratase 2 / 2-methylisocitrate dehydratase: acnB.
Step 3: Isocitrate => 2-Oxoglutarate. Isocitrate + NADP+ <=> Oxalosuccinate + NADPH + H+ (R01899, EC 1.1.1.42). Catalysed by isocitrate dehydrogenase: CWI88_13665. Then: Oxalosuccinate <=> 2-Oxoglutarate + CO2 (R00268, EC 1.1.1.42). Catalysed by isocitrate dehydrogenase: CWI88_13665. Alternatively: Isocitrate + NADP+ <=> 2-Oxoglutarate + CO2 + NADPH + H+ (R00267, EC 1.1.1.42). Catalysed by isocitrate dehydrogenase: CWI88_13665.
Step 4: 2-Oxoglutarate + Enzyme N6-(lipoyl)lysine => [Dihydrolipoyllysine-residue succinyltransferase] S-succinyldihydrolipoyllysine. 2-Oxoglutarate + Thiamin diphosphate <=> 3-Carboxy-1-hydroxypropyl-ThPP + CO2 (R00621, EC 1.2.4.2). Catalysed by 2-oxoglutarate dehydrogenase E1 component: CWI88_15835. Then: 3-Carboxy-1-hydroxypropyl-ThPP + Enzyme N6-(lipoyl)lysine <=> [Dihydrolipoyllysine-residue succinyltransferase] S-succinyldihydrolipoyllysine + Thiamin diphosphate (R03316, EC 1.2.4.2). Catalysed by 2-oxoglutarate dehydrogenase E1 component: CWI88_15835. Alternatively: 2-Oxoglutarate + Enzyme N6-(lipoyl)lysine <=> [Dihydrolipoyllysine-residue succinyltransferase] S-succinyldihydrolipoyllysine + CO2 (R01700, EC 1.2.4.2). Catalysed by 2-oxoglutarate dehydrogenase E1 component: CWI88_15835.
Step 5: [Dihydrolipoyllysine-residue succinyltransferase] S-succinyldihydrolipoyllysine => Succinyl-CoA + Enzyme N6-(dihydrolipoyl)lysine. Succinyl-CoA + Enzyme N6-(dihydrolipoyl)lysine <=> CoA + [Dihydrolipoyllysine-residue succinyltransferase] S-succinyldihydrolipoyllysine (R02570, EC 2.3.1.61). Catalysed by 2-oxoglutarate dehydrogenase E2 component (dihydrolipoamide succinyltransferase): CWI88_15830.
Step 6: Enzyme N6-(dihydrolipoyl)lysine => Enzyme N6-(lipoyl)lysine. Enzyme N6-(dihydrolipoyl)lysine + NAD+ <=> Enzyme N6-(lipoyl)lysine + NADH + H+ (R07618, EC 1.8.1.4). Catalysed by dihydrolipoyl dehydrogenase: lpdA (CWI88_18380).
Step 7: Succinyl-CoA <=> Succinate. ATP + Succinate + CoA <=> ADP + Orthophosphate + Succinyl-CoA (R00405, EC 6.2.1.5). Catalysed by succinyl-CoA synthetase alpha subunit: CWI88_15820; succinyl-CoA synthetase beta subunit: CWI88_15825.
Step 8: Succinate <=> Fumarate. Quinone + Succinate <=> Hydroquinone + Fumarate (R02164, EC 1.3.5.1). Catalysed by succinate dehydrogenase flavoprotein subunit: CWI88_15845; succinate dehydrogenase iron-sulfur subunit: sdhB (CWI88_15840); succinate dehydrogenase cytochrome b subunit: sdhC (CWI88_15855); succinate dehydrogenase membrane anchor subunit: sdhD (CWI88_15850); succinate dehydrogenase flavoprotein subunit: CWI88_20255; succinate dehydrogenase iron-sulfur subunit: CWI88_20260; succinate dehydrogenase subunit C: CWI88_20265; succinate dehydrogenase subunit D: CWI88_20270.
Step 9: Fumarate <=> (S)-Malate. (S)-Malate <=> Fumarate + H2O (R01082, EC 4.2.1.2). Catalysed by fumarate hydratase, class I: CWI88_08225, CWI88_12650; fumarate hydratase, class II: fumC (CWI88_12645).
Step 10: (S)-Malate => Oxaloacetate. (S)-Malate + NAD+ <=> Oxaloacetate + NADH + H+ (R00342, EC 1.1.1.37). Catalysed by malate dehydrogenase: CWI88_02225. Alternatively: (S)-Malate + Quinone <=> Oxaloacetate + Hydroquinone (R00361, EC 1.1.5.4). Catalysed by malate dehydrogenase (quinone): mqo (CWI88_07035).

## Formaldehyde assimilation, ribulose monophosphate pathway (module M00345, complete in this genome)
Step 1: D-Ribulose 5-phosphate + Formaldehyde <=> D-arabino-Hex-3-ulose 6-phosphate (R05338, EC 4.1.2.43). Catalysed by 3-hexulose-6-phosphate synthase: hxlA (CWI88_05395).
Step 2: D-arabino-Hex-3-ulose 6-phosphate <=> D-Fructose 6-phosphate (R05339, EC 5.3.1.27). Catalysed by 6-phospho-3-hexuloisomerase: hxlB (CWI88_05390).
Step 3: D-Fructose 6-phosphate => D-Fructose 1,6-bisphosphate. Reaction R00756 (pfkA, CWI88_13295), as in step 3 of module M00001.
Step 4: D-Fructose 1,6-bisphosphate <=> D-Glyceraldehyde 3-phosphate. Reaction R01068 (CWI88_03980, CWI88_07650), as in step 4 of module M00001.

## Glyoxylate cycle (module M00012, complete in this genome)
Step 1: Acetyl-CoA + Oxaloacetate <=> Citrate. Reaction R00351 (gltA), as in step 1 of module M00009.
Step 2: Citrate => cis-Aconitate. Reaction R01325 (acnA, acnB), as in step 2 of module M00009.
Step 3: cis-Aconitate => Isocitrate. Reaction R01900 (acnA, acnB), as in step 2 of module M00009.
Step 4: Isocitrate => Glyoxylate. Isocitrate <=> Succinate + Glyoxylate (R00479, EC 4.1.3.1). Catalysed by isocitrate/methylisocitrate lyase: CWI88_01305.
Step 5: Acetyl-CoA + Glyoxylate <=> (S)-Malate. (S)-Malate + CoA <=> Acetyl-CoA + H2O + Glyoxylate (R00472, EC 2.3.3.9). Catalysed by malate synthase: CWI88_01300.
Step 6: (S)-Malate <=> Oxaloacetate. Reaction R00342 (CWI88_02225), as in step 10 of module M00009.

## Entner-Doudoroff pathway, glucose-6P => glyceraldehyde-3P + pyruvate (module M00008, complete in this genome)
Step 1: beta-D-Glucose 6-phosphate => D-Glucono-1,5-lactone 6-phosphate. Reaction R02736 (zwf), as in step 1 of module M00004.
Step 2: D-Glucono-1,5-lactone 6-phosphate => 6-Phospho-D-gluconate. Reaction R02035 (CWI88_15620, CWI88_19760), as in step 2 of module M00004.
Step 3: 6-Phospho-D-gluconate => 2-Dehydro-3-deoxy-6-phospho-D-gluconate. 6-Phospho-D-gluconate <=> 2-Dehydro-3-deoxy-6-phospho-D-gluconate + H2O (R02036, EC 4.2.1.12). Catalysed by phosphogluconate dehydratase: edd (CWI88_09135).
Step 4: 2-Dehydro-3-deoxy-6-phospho-D-gluconate <=> D-Glyceraldehyde 3-phosphate + Pyruvate (R05605, EC 4.1.2.14). Catalysed by 2-dehydro-3-deoxyphosphogluconate aldolase / (4S)-4-hydroxy-2-oxoglutarate aldolase: CWI88_09140.

## Glycine cleavage system (module M00621, complete in this genome)
Step 1: Glycine + Lipoylprotein <=> [Protein]-S8-aminomethyldihydrolipoyllysine + CO2 (R03425, EC 1.4.4.2). Catalysed by glycine cleavage system P protein (glycine dehydrogenase): CWI88_04070.
Step 2: [Protein]-S8-aminomethyldihydrolipoyllysine + Tetrahydrofolate <=> Dihydrolipoylprotein + 5,10-Methylenetetrahydrofolate + Ammonia (R04125, EC 2.1.2.10). Catalysed by glycine cleavage system T protein (aminomethyltransferase): gcvT (CWI88_04060).
Step 3: Dihydrolipoylprotein => Lipoylprotein. Dihydrolipoylprotein + NAD+ <=> Lipoylprotein + NADH + H+ (R03815, EC 1.8.1.4). Catalysed by dihydrolipoyl dehydrogenase: lpdA.
Step 4: From the substrate of step 2: Glycine + Tetrahydrofolate => Ammonia + 5,10-Methylenetetrahydrofolate. Glycine + Tetrahydrofolate + NAD+ <=> 5,10-Methylenetetrahydrofolate + Ammonia + CO2 + NADH + H+ (R01221, EC 1.4.1.27). Catalysed by glycine cleavage system P protein (glycine dehydrogenase): CWI88_04070; dihydrolipoyl dehydrogenase: lpdA; glycine cleavage system T protein (aminomethyltransferase): gcvT; glycine cleavage system H protein: gcvH (CWI88_04065).

## Serine biosynthesis, glycerate-3P => serine (module M00020, complete in this genome)
Step 1: 3-Phospho-D-glycerate => 3-Phosphonooxypyruvate. 3-Phospho-D-glycerate + NAD+ <=> 3-Phosphonooxypyruvate + NADH + H+ (R01513, EC 1.1.1.95). Catalysed by D-3-phosphoglycerate dehydrogenase / 2-oxoglutarate reductase: CWI88_04015.
Step 2: 3-Phosphonooxypyruvate => O-Phospho-L-serine. O-Phospho-L-serine + 2-Oxoglutarate <=> 3-Phosphonooxypyruvate + L-Glutamate (R04173, EC 2.6.1.52). Catalysed by phosphoserine aminotransferase: CWI88_14675.
Step 3: O-Phospho-L-serine => L-Serine. O-Phospho-L-serine + H2O <=> L-Serine + Orthophosphate (R00582, EC 3.1.3.3). Catalysed by phosphoserine phosphatase: serB (CWI88_19010).

## Pyruvate oxidation, pyruvate => acetyl-CoA (module M00307, complete in this genome)
Step 1: Pyruvate + Thiamin diphosphate => 2-(alpha-Hydroxyethyl)thiamine diphosphate. Pyruvate + Thiamin diphosphate <=> 2-(alpha-Hydroxyethyl)thiamine diphosphate + CO2 (R00014, EC 1.2.4.1). Catalysed by pyruvate dehydrogenase E1 component: aceE (CWI88_18390).
Step 2: 2-(alpha-Hydroxyethyl)thiamine diphosphate + Enzyme N6-(lipoyl)lysine <=> [Dihydrolipoyllysine-residue acetyltransferase] S-acetyldihydrolipoyllysine + Thiamin diphosphate (R03270, EC 1.2.4.1). Catalysed by pyruvate dehydrogenase E1 component: aceE.
Step 3: [Dihydrolipoyllysine-residue acetyltransferase] S-acetyldihydrolipoyllysine => Acetyl-CoA + Enzyme N6-(dihydrolipoyl)lysine. Acetyl-CoA + Enzyme N6-(dihydrolipoyl)lysine <=> CoA + [Dihydrolipoyllysine-residue acetyltransferase] S-acetyldihydrolipoyllysine (R02569, EC 2.3.1.12). Catalysed by pyruvate dehydrogenase E2 component (dihydrolipoyllysine-residue acetyltransferase): aceF (CWI88_18385).
Alternative to steps 1-3: Pyruvate => Acetyl-CoA. Pyruvate + CoA + NAD+ <=> Acetyl-CoA + CO2 + NADH + H+ (R00209, EC 1.2.1.104). Catalysed by pyruvate dehydrogenase E1 component: aceE; dihydrolipoyl dehydrogenase: lpdA; pyruvate dehydrogenase E2 component (dihydrolipoyllysine-residue acetyltransferase): aceF. Alternatively: 2 Reduced ferredoxin + Acetyl-CoA + CO2 + 2 H+ <=> 2 Oxidized ferredoxin + Pyruvate + CoA (R01196, EC 1.2.7.1). Catalysed by pyruvate-ferredoxin/flavodoxin oxidoreductase: nifJ (CWI88_10945). Alternatively: Pyruvate + CoA + Oxidized flavodoxin <=> Acetyl-CoA + CO2 + Reduced flavodoxin (R10866, EC 1.2.8.1). Catalysed by pyruvate-ferredoxin/flavodoxin oxidoreductase: nifJ.
Step 4: Enzyme N6-(dihydrolipoyl)lysine => Enzyme N6-(lipoyl)lysine. Reaction R07618 (lpdA), as in step 6 of module M00009.

## Cysteine biosynthesis, serine => cysteine (module M00021, complete in this genome)
Step 1: L-Serine => O-Acetyl-L-serine. L-Serine + Acetyl-CoA <=> O-Acetyl-L-serine + CoA (R00586, EC 2.3.1.30). Catalysed by serine O-acetyltransferase: CWI88_00770.
Step 2: O-Acetyl-L-serine + Hydrogen sulfide => L-Cysteine. O-Acetyl-L-serine + Hydrogen sulfide <=> L-Cysteine + Acetate (R00897, EC 2.5.1.47). Catalysed by cysteine synthase: cysK (CWI88_06305).

## Phosphate acetyltransferase-acetate kinase pathway, acetyl-CoA => acetate (module M00579, complete in this genome)
Step 1: Acetyl-CoA <=> Acetyl phosphate. Acetyl-CoA + Orthophosphate <=> CoA + Acetyl phosphate (R00230, EC 2.3.1.8). Catalysed by phosphate acetyltransferase: CWI88_06725.
Step 2: Acetyl phosphate <=> Acetate. ATP + Acetate <=> ADP + Acetyl phosphate (R00315, EC 2.7.2.1). Catalysed by acetate kinase: CWI88_06730.

## Reductive pentose phosphate cycle (Calvin cycle) (module M00165, partly present)
Step 1: CO2 + D-Ribulose 1,5-bisphosphate => 3-Phospho-D-glycerate. Reaction R00024. No gene is listed for this step.
Step 2: 3-Phospho-D-glycerate <=> 3-Phospho-D-glyceroyl phosphate. Reaction R01512 (CWI88_03975), as in step 7 of module M00001.
Step 3: 3-Phospho-D-glyceroyl phosphate <=> D-Glyceraldehyde 3-phosphate. Reaction R01061 (gap, CWI88_13520), as in step 6 of module M00001.
Step 4: D-Glyceraldehyde 3-phosphate <=> Glycerone phosphate. Reaction R01015 (CWI88_22260), as in step 5 of module M00001.
Step 5: D-Glyceraldehyde 3-phosphate + Glycerone phosphate <=> D-Fructose 1,6-bisphosphate. Reaction R01068 (CWI88_03980, CWI88_07650), as in step 4 of module M00001.
Step 6: D-Fructose 1,6-bisphosphate => D-Fructose 6-phosphate. D-Fructose 1,6-bisphosphate + H2O <=> D-Fructose 6-phosphate + Orthophosphate (R00762, EC 3.1.3.11). Catalysed by fructose-1,6-bisphosphatase II: glpX (CWI88_03955), glpX (CWI88_22240); fructose-1,6-bisphosphatase I: CWI88_19825.
Step 7: D-Fructose 6-phosphate + D-Glyceraldehyde 3-phosphate <=> D-Erythrose 4-phosphate + D-Xylulose 5-phosphate. Reaction R01067 (tkt, CWI88_06715, CWI88_06720), as in step 8 of module M00004.
Step 8: D-Erythrose 4-phosphate + Glycerone phosphate => Sedoheptulose 1,7-bisphosphate. Sedoheptulose 1,7-bisphosphate <=> Glycerone phosphate + D-Erythrose 4-phosphate (R01829, EC 4.1.2.13). Catalysed by fructose-bisphosphate aldolase, class II: CWI88_03980; fructose-bisphosphate aldolase, class I: CWI88_07650.
Step 9: From the product of step 7: D-Erythrose 4-phosphate + D-Fructose 6-phosphate <=> Sedoheptulose 7-phosphate + D-Glyceraldehyde 3-phosphate. Reaction R08575 (tal), as in step 7 of module M00004.
Step 10: From the product of step 8: Sedoheptulose 1,7-bisphosphate => Sedoheptulose 7-phosphate. Reaction R01845. No gene is listed for this step.
Step 11: Sedoheptulose 7-phosphate + D-Glyceraldehyde 3-phosphate <=> D-Ribose 5-phosphate + D-Xylulose 5-phosphate. Reaction R01641 (tkt, CWI88_06715, CWI88_06720), as in step 6 of module M00004.
Step 12: D-Ribose 5-phosphate <=> D-Ribulose 5-phosphate. Reaction R01056 (CWI88_04010), as in step 5 of module M00004.
Step 13: From the product of step 11: D-Xylulose 5-phosphate <=> D-Ribulose 5-phosphate. Reaction R01529 (CWI88_20915), as in step 4 of module M00004.
Step 14: D-Ribulose 5-phosphate => D-Ribulose 1,5-bisphosphate. ATP + D-Ribulose 5-phosphate <=> ADP + D-Ribulose 1,5-bisphosphate (R01523, EC 2.7.1.19). Catalysed by phosphoribulokinase: CWI88_20795.

## Reductive citrate cycle (Arnon-Buchanan cycle) (module M00173, partly present)
Step 1: Acetyl-CoA <=> Pyruvate. Reaction R01196 (nifJ), as in the alternative to steps 1-3 of module M00307. Alternatively: Reaction R10866 (nifJ), as in the alternative to steps 1-3 of module M00307.
Step 2: Pyruvate => Phosphoenolpyruvate. ATP + Pyruvate + H2O <=> AMP + Phosphoenolpyruvate + Orthophosphate (R00199, EC 2.7.9.2). Catalysed by pyruvate, water dikinase: CWI88_13160.
Step 3: Phosphoenolpyruvate => Oxaloacetate. Orthophosphate + Oxaloacetate <=> H2O + Phosphoenolpyruvate + CO2 (R00345, EC 4.1.1.31). Catalysed by phosphoenolpyruvate carboxylase: CWI88_22150.
Step 4: Oxaloacetate <=> (S)-Malate. Reaction R00342 (CWI88_02225), as in step 10 of module M00009.
Step 5: (S)-Malate <=> Fumarate. Reaction R01082 (CWI88_08225, CWI88_12650, fumC), as in step 9 of module M00009.
Step 6: Fumarate <=> Succinate. Reaction R02164 (CWI88_15845, sdhB, sdhC, sdhD, CWI88_20255, CWI88_20260, CWI88_20265, CWI88_20270), as in step 8 of module M00009.
Step 7: Succinate <=> Succinyl-CoA. Reaction R00405 (CWI88_15820, CWI88_15825), as in step 7 of module M00009.
Step 8: Succinyl-CoA <=> 2-Oxoglutarate. Reaction R01197. No gene is listed for this step.
Step 9: 2-Oxoglutarate <=> Isocitrate. Reaction R00267 (CWI88_13665), as in step 3 of module M00009.
Step 10: Isocitrate => cis-Aconitate. Reaction R01900 (acnA, acnB), as in step 2 of module M00009.
Step 11: cis-Aconitate => Citrate. Reaction R01325 (acnA, acnB), as in step 2 of module M00009.
Step 12: Citrate => (3S)-Citryl-CoA. Reaction R01322. No gene is listed for this step.
Step 13: (3S)-Citryl-CoA => Oxaloacetate + Acetyl-CoA. Reaction R00354. No gene is listed for this step.

## Further reactions
Acetyl-CoA => Malonyl-CoA. ATP + Acetyl-CoA + HCO3- <=> ADP + Orthophosphate + Malonyl-CoA (R00742, EC 6.4.1.2). Catalysed by acetyl-CoA carboxylase, biotin carboxylase subunit: accC (CWI88_02105); acetyl-CoA carboxylase carboxyl transferase subunit alpha: CWI88_18005; acetyl-CoA carboxylase carboxyl transferase subunit beta: CWI88_06605; acetyl-CoA carboxylase biotin carboxyl carrier protein: CWI88_02110.
3-Hydroxypropionyl-CoA => Propenoyl-CoA. 3-Hydroxypropionyl-CoA <=> Propenoyl-CoA + H2O (R03045, EC 4.2.1.17). Catalysed by 3-hydroxyacyl-CoA dehydrogenase / enoyl-CoA hydratase / 3-hydroxybutyryl-CoA epimerase: fadJ (CWI88_06520); 3-hydroxyacyl-CoA dehydrogenase / enoyl-CoA hydratase / 3-hydroxybutyryl-CoA epimerase / enoyl-CoA isomerase: fadB (CWI88_21650).
Crotonoyl-CoA <=> (S)-3-Hydroxybutanoyl-CoA. (S)-3-Hydroxybutanoyl-CoA <=> Crotonoyl-CoA + H2O (R03026, EC 4.2.1.17). Catalysed by 3-hydroxyacyl-CoA dehydrogenase / enoyl-CoA hydratase / 3-hydroxybutyryl-CoA epimerase: fadJ; 3-hydroxyacyl-CoA dehydrogenase / enoyl-CoA hydratase / 3-hydroxybutyryl-CoA epimerase / enoyl-CoA isomerase: fadB.
(S)-3-Hydroxybutanoyl-CoA <=> Acetoacetyl-CoA. (S)-3-Hydroxybutanoyl-CoA + NAD+ <=> Acetoacetyl-CoA + NADH + H+ (R01975, EC 1.1.1.35). Catalysed by 3-hydroxyacyl-CoA dehydrogenase / enoyl-CoA hydratase / 3-hydroxybutyryl-CoA epimerase: fadJ; 3-hydroxyacyl-CoA dehydrogenase / enoyl-CoA hydratase / 3-hydroxybutyryl-CoA epimerase / enoyl-CoA isomerase: fadB.
Acetoacetyl-CoA <=> Acetyl-CoA. 2 Acetyl-CoA <=> CoA + Acetoacetyl-CoA (R00238, EC 2.3.1.9). Catalysed by acetyl-CoA C-acetyltransferase: CWI88_04210.
Hydrogen peroxide => Oxygen. 2 Hydrogen peroxide <=> Oxygen + 2 H2O (R00009, EC 1.11.1.6). Catalysed by catalase: CWI88_13335.
Glycine => L-Serine. 5,10-Methylenetetrahydrofolate + Glycine + H2O <=> Tetrahydrofolate + L-Serine (R00945, EC 2.1.2.1). Catalysed by glycine hydroxymethyltransferase: CWI88_05805.
(S)-Malate <=> Pyruvate. (S)-Malate + NAD+ <=> Pyruvate + CO2 + NADH + H+ (R00214, EC 1.1.1.38). Catalysed by malate dehydrogenase (oxaloacetate-decarboxylating): CWI88_11405.
Acetate => Acetyl-CoA. ATP + Acetate + CoA <=> AMP + Diphosphate + Acetyl-CoA (R00235, EC 6.2.1.1). Catalysed by acetyl-CoA synthetase: acs (CWI88_01860).
CO2 => Formate. CO2 + Hydrogen <=> Formate (R12754, EC 1.17.98.5). Catalysed by formate dehydrogenase (hydrogenase) / hydrogen-dependent carbon dioxide reductase: CWI88_01880, CWI88_11035.
10-Formyltetrahydrofolate => 5,10-Methenyltetrahydrofolate. 5,10-Methenyltetrahydrofolate + H2O <=> 10-Formyltetrahydrofolate + H+ (R01655, EC 3.5.4.9). Catalysed by methylenetetrahydrofolate dehydrogenase (NADP+) / methenyltetrahydrofolate cyclohydrolase: CWI88_16870.
5,10-Methenyltetrahydrofolate => 5,10-Methylenetetrahydrofolate. 5,10-Methylenetetrahydrofolate + NADP+ <=> 5,10-Methenyltetrahydrofolate + NADPH (R01220, EC 1.5.1.5). Catalysed by methylenetetrahydrofolate dehydrogenase (NADP+) / methenyltetrahydrofolate cyclohydrolase: CWI88_16870.
5,10-Methylenetetrahydrofolate => 5-Methyltetrahydrofolate. 5-Methyltetrahydrofolate + NAD+ <=> 5,10-Methylenetetrahydrofolate + NADH + H+ (R07168, EC 1.5.1.54). Catalysed by methylenetetrahydrofolate reductase (NADH): metF (CWI88_22160).
2-Dehydro-3-deoxy-D-gluconate => 2-Dehydro-3-deoxy-6-phospho-D-gluconate. ATP + 2-Dehydro-3-deoxy-D-gluconate <=> ADP + 2-Dehydro-3-deoxy-6-phospho-D-gluconate (R01541, EC 2.7.1.45). Catalysed by 2-dehydro-3-deoxygluconokinase: CWI88_01025, CWI88_21520.
Oxaloacetate => Phosphoenolpyruvate. ATP + Oxaloacetate <=> ADP + Phosphoenolpyruvate + CO2 (R00341, EC 4.1.1.49). Catalysed by phosphoenolpyruvate carboxykinase (ATP): pckA (CWI88_21010).
(S)-Malate <=> Pyruvate + CO2. (S)-Malate + NADP+ <=> Pyruvate + CO2 + NADPH + H+ (R00216, EC 1.1.1.40). Catalysed by malate dehydrogenase (oxaloacetate-decarboxylating)(NADP+): CWI88_06215.
D-Ribose 5-phosphate <=> 5-Phospho-alpha-D-ribose 1-diphosphate. ATP + D-Ribose 5-phosphate <=> AMP + 5-Phospho-alpha-D-ribose 1-diphosphate (R01049, EC 2.7.6.1). Catalysed by ribose-phosphate pyrophosphokinase: CWI88_09550.
(Z)-But-2-ene-1,2,3-tricarboxylate <=> (2S,3R)-3-Hydroxybutane-1,2,3-tricarboxylate. (2S,3R)-3-Hydroxybutane-1,2,3-tricarboxylate <=> (Z)-But-2-ene-1,2,3-tricarboxylate + H2O (R04425, EC 4.2.1.99). Catalysed by aconitate hydratase 2 / 2-methylisocitrate dehydratase: acnB; aconitate hydratase A / 2-methylisocitrate dehydratase: acnA.
Succinate semialdehyde <=> 4-Hydroxybutanoic acid. 4-Hydroxybutanoic acid + NAD+ <=> Succinate semialdehyde + NADH + H+ (R01644, EC 1.1.1.61). Catalysed by 4-hydroxybutyrate dehydrogenase / sulfolactaldehyde 3-reductase: CWI88_22490.
(S)-3-Hydroxybutanoyl-CoA <=> Acetoacetyl-CoA. (S)-3-Hydroxybutanoyl-CoA + NADP+ <=> Acetoacetyl-CoA + NADPH + H+ (R01976, EC 1.1.1.157). Catalysed by 3-hydroxybutyryl-CoA dehydrogenase: paaC (CWI88_12195).
2-Oxoglutarate => Succinyl-CoA. 2-Oxoglutarate + CoA + NAD+ <=> Succinyl-CoA + CO2 + NADH + H+ (R08549, EC 1.2.1.105). Catalysed by 2-oxoglutarate dehydrogenase E1 component: CWI88_15835; dihydrolipoyl dehydrogenase: lpdA; 2-oxoglutarate dehydrogenase E2 component (dihydrolipoamide succinyltransferase): CWI88_15830.
alpha-D-Glucose 6-phosphate <=> beta-D-Fructose 6-phosphate (R02740, EC 5.3.1.9). Catalysed by glucose-6-phosphate isomerase: CWI88_01360; glucose-6-phosphate isomerase, archaeal: CWI88_05385, CWI88_18800, CWI88_18805.
L-Serine => Ammonia + Pyruvate. L-Serine <=> Pyruvate + Ammonia (R00220, EC 4.3.1.17, 4.3.1.19). Catalysed by L-serine dehydratase: CWI88_04500, CWI88_09335; threonine dehydratase: CWI88_02845, ilvA (CWI88_22020).
Ammonia => Carbamoyl phosphate. ATP + Ammonia + HCO3- <=> ADP + Carbamoyl phosphate + H2O (R00150, EC 2.7.2.2). Catalysed by carbamate kinase: CWI88_05110, arcC (CWI88_19640).
Formate => CO2. Formate + NAD+ <=> H+ + CO2 + NADH (R00519, EC 1.17.1.9). Catalysed by formate dehydrogenase major subunit: CWI88_22435, fdnG (CWI88_22440); formate dehydrogenase iron-sulfur subunit: fdxH (CWI88_22445); formate dehydrogenase subunit gamma: CWI88_22450.
D-Gluconic acid => 6-Phospho-D-gluconate. ATP + D-Gluconic acid <=> ADP + 6-Phospho-D-gluconate (R01737, EC 2.7.1.12). Catalysed by gluconokinase: CWI88_21150.
Formaldehyde => Formate. S-Formylglutathione + H2O <=> Formate + Glutathione (R00527, EC 3.1.2.12). Catalysed by S-formylglutathione hydrolase: fghA (CWI88_07330).
Formaldehyde => Formate. S-(Hydroxymethyl)glutathione + NAD+ <=> S-Formylglutathione + NADH + H+ (R06983, EC 1.1.1.284). Catalysed by S-(hydroxymethyl)glutathione dehydrogenase / alcohol dehydrogenase: CWI88_11875.

## Modules complete in this genome
Serine biosynthesis, glycerate-3P => serine (M00020)
Cysteine biosynthesis, serine => cysteine (M00021)
Formaldehyde assimilation, ribulose monophosphate pathway (M00345)
Citrate cycle, first carbon oxidation, oxaloacetate => 2-oxoglutarate (M00010)
Citrate cycle, second carbon oxidation, 2-oxoglutarate => oxaloacetate (M00011)
Glyoxylate cycle (M00012)
Glycolysis, core module involving three-carbon compounds (M00002)
Pentose phosphate pathway (Pentose phosphate cycle) (M00004)
PRPP biosynthesis, ribose-5P => PRPP (M00005)
Pentose phosphate pathway, oxidative phase, glucose-6P => ribulose-5P (M00006)
Glycolysis (Embden-Meyerhof pathway), glucose => pyruvate (M00001)
Pentose phosphate pathway, non-oxidative phase, fructose-6P => ribose-5P (M00007)
Entner-Doudoroff pathway, glucose-6P => glyceraldehyde-3P + pyruvate (M00008)
Citrate cycle (TCA cycle, Krebs cycle) (M00009)
Glycine cleavage system (M00621)
Phosphate acetyltransferase-acetate kinase pathway, acetyl-CoA => acetate (M00579)
Pentose phosphate pathway, archaea, fructose-6P => ribose-5P (M00580)
CAM (Crassulacean acid metabolism), dark (M00168)
Pyruvate oxidation, pyruvate => acetyl-CoA (M00307)
